A KEGG organism pathway
Organism: Neorhizobium sp. NCHU2750 (Prokaryotes > Bacteria > Alphaproteobacteria > Neorhizobium)
Genes are placed on KEGG's reference pathway by orthology. The organism may not use every step.

Reaction sequence 1:
(1) Uracil <=> 5,6-Dihydrouracil. 5,6-Dihydrouracil + NAD+ <=> Uracil + NADH + H+ (R00977, EC 1.3.1.1). Catalysed by dihydropyrimidine dehydrogenase (NAD+) subunit PreT: preT (NCHU2750_25260); dihydropyrimidine dehydrogenase (NAD+) subunit PreA: preA (NCHU2750_25270).
(2) 5,6-Dihydrouracil <=> 3-Ureidopropionate. 5,6-Dihydrouracil + H2O <=> 3-Ureidopropionate (R02269, EC 3.5.2.2). Catalysed by dihydropyrimidinase: dht (NCHU2750_25430), dht (NCHU2750_41960), dht (NCHU2750_43490).
(3) 3-Ureidopropionate => beta-Alanine. 3-Ureidopropionate + H2O <=> beta-Alanine + CO2 + Ammonia (R00905, EC 3.5.1.6). Catalysed by beta-ureidopropionase / N-carbamoyl-L-amino-acid hydrolase: amaB (NCHU2750_45210), amaB (NCHU2750_54190), amaB (NCHU2750_47700), NCHU2750_32280, amaB (NCHU2750_25410), amaB (NCHU2750_43470).
(4) New starting compound: Thymine <=> (R)-5,6-Dihydrothymine. (R)-5,6-Dihydrothymine + NAD+ <=> Thymine + NADH + H+ (R11026, EC 1.3.1.1). Catalysed by dihydropyrimidine dehydrogenase (NAD+) subunit PreT: preT; dihydropyrimidine dehydrogenase (NAD+) subunit PreA: preA.
(5) (R)-5,6-Dihydrothymine <=> (R)-3-Ureidoisobutyrate. (R)-5,6-Dihydrothymine + H2O <=> (R)-3-Ureidoisobutyrate (R03055, EC 3.5.2.2). Catalysed by dihydropyrimidinase: dht.
(6) (R)-3-Ureidoisobutyrate => (R)-3-Amino-2-methylpropanoate. (R)-3-Ureidoisobutyrate + H2O <=> (R)-3-Amino-2-methylpropanoate + CO2 + Ammonia (R04666, EC 3.5.1.6). Catalysed by beta-ureidopropionase / N-carbamoyl-L-amino-acid hydrolase: amaB, NCHU2750_32280.

Reaction sequence 2:
(1) UMP <=> UDP. ATP + UMP <=> ADP + UDP (R00158, EC 2.7.4.22). Catalysed by uridylate kinase: pyrH (NCHU2750_20150).
(2) UDP <=> UTP. ATP + UDP <=> ADP + UTP (R00156, EC 2.7.4.6). Catalysed by nucleoside-diphosphate kinase: ndk (NCHU2750_10370).
(3) UTP => CTP. ATP + UTP + Ammonia <=> ADP + Orthophosphate + CTP (R00571, EC 6.3.4.2). Catalysed by CTP synthase: pyrG (NCHU2750_19020). Alternatively: ATP + UTP + L-Glutamine + H2O <=> ADP + Orthophosphate + CTP + L-Glutamate (R00573, EC 6.3.4.2). Catalysed by CTP synthase: pyrG.
(4) CTP <=> CDP. ATP + CDP <=> ADP + CTP (R00570, EC 2.7.4.6). Catalysed by nucleoside-diphosphate kinase: ndk.

Reaction sequence 3:
(1) L-Glutamine => Carbamoyl phosphate. 2 ATP + L-Glutamine + HCO3- + H2O <=> 2 ADP + Orthophosphate + L-Glutamate + Carbamoyl phosphate (R00575, EC 6.3.5.5). Catalysed by carbamoyl-phosphate synthase large subunit: carB (NCHU2750_22350); carbamoyl-phosphate synthase small subunit: carA (NCHU2750_22290).
(2) Carbamoyl phosphate => N-Carbamoyl-L-aspartate. Carbamoyl phosphate + L-Aspartate <=> Orthophosphate + N-Carbamoyl-L-aspartate (R01397, EC 2.1.3.2). Catalysed by aspartate carbamoyltransferase catalytic subunit: pyrB (NCHU2750_13180).
(3) N-Carbamoyl-L-aspartate <=> (S)-Dihydroorotate. (S)-Dihydroorotate + H2O <=> N-Carbamoyl-L-aspartate (R01993, EC 3.5.2.3). Catalysed by dihydroorotase: pyrC (NCHU2750_00770), pyrC (NCHU2750_13170).
(4) (S)-Dihydroorotate <=> Orotate. (S)-Dihydroorotate + Quinone <=> Orotate + Hydroquinone (R01868, EC 1.3.5.2). Catalysed by dihydroorotate dehydrogenase: pyrD (NCHU2750_01260).
(5) Orotate + 5-Phospho-alpha-D-ribose 1-diphosphate <=> Orotidine 5'-phosphate. Orotidine 5'-phosphate + Diphosphate <=> Orotate + 5-Phospho-alpha-D-ribose 1-diphosphate (R01870, EC 2.4.2.10). Catalysed by orotate phosphoribosyltransferase: pyrE (NCHU2750_00790).
(6) Orotidine 5'-phosphate => UMP. Orotidine 5'-phosphate <=> UMP + CO2 (R00965, EC 4.1.1.23). Catalysed by orotidine-5'-phosphate decarboxylase: pyrF (NCHU2750_40800).

Reaction sequence 4:
(1) UDP => dUDP. dUDP + Thioredoxin disulfide + H2O <=> Thioredoxin + UDP (R02018, EC 1.17.4.1). Catalysed by ribonucleoside-diphosphate reductase alpha chain: NCHU2750_14190.
(2) dUDP <=> dUTP. ATP + dUDP <=> ADP + dUTP (R02331, EC 2.7.4.6). Catalysed by nucleoside-diphosphate kinase: ndk.
(3) dUTP => dUMP. dUTP + H2O <=> dUMP + Diphosphate (R02100, EC 3.6.1.23). Catalysed by dUTP diphosphatase: dut (NCHU2750_40940).
(4) dUMP => dTMP. dUMP + 5,10-Methylenetetrahydrofolate <=> Dihydrofolate + dTMP (R02101, EC 2.1.1.45). Catalysed by thymidylate synthase: thyA (NCHU2750_20610), thyA (NCHU2750_57570).
(5) dTMP => dTDP. ATP + dTMP <=> ADP + dTDP (R02094, EC 2.7.4.9). Catalysed by dTMP kinase: tmk (NCHU2750_17820).
(6) dTDP <=> dTTP. ATP + dTDP <=> ADP + dTTP (R02093, EC 2.7.4.6). Catalysed by nucleoside-diphosphate kinase: ndk.

Reaction sequence 5:
(1) ADP => dADP. dADP + Thioredoxin disulfide + H2O <=> Thioredoxin + ADP (R02017, EC 1.17.4.1). Catalysed by ribonucleoside-diphosphate reductase alpha chain: NCHU2750_14190.
(2) dADP => dATP. ATP + dADP <=> ADP + dATP (R01137, EC 2.7.4.6). Catalysed by nucleoside-diphosphate kinase: ndk.
(3) New starting compound: GDP => dGDP. dGDP + Thioredoxin disulfide + H2O <=> GDP + Thioredoxin (R02019, EC 1.17.4.1). Catalysed by ribonucleoside-diphosphate reductase alpha chain: NCHU2750_14190.
(4) dGDP => dGTP. ATP + dGDP <=> ADP + dGTP (R01857, EC 2.7.4.6). Catalysed by nucleoside-diphosphate kinase: ndk.
(5) New starting compound: CDP => dCDP. dCDP + Thioredoxin disulfide + H2O <=> Thioredoxin + CDP (R02024, EC 1.17.4.1). Catalysed by ribonucleoside-diphosphate reductase alpha chain: NCHU2750_14190.
(6) dCDP <=> dCTP. ATP + dCDP <=> ADP + dCTP (R02326, EC 2.7.4.6). Catalysed by nucleoside-diphosphate kinase: ndk.
(7) New starting compound: UDP => dUDP. Reaction R02018 (NCHU2750_14190), as in step 1 of reaction sequence 4.
(8) dUDP <=> dUTP. Reaction R02331 (ndk), as in step 2 of reaction sequence 4.

Reaction sequence 6 (genes listed for only part of it):
(1) Uracil => (Z)-3-Ureidoacrylate peracid. Uracil + Reduced FMN + Oxygen <=> (Z)-3-Ureidoacrylate peracid + FMN (R09936, EC 1.14.99.46). Catalysed by pyrimidine oxygenase: rutA (NCHU2750_47470); flavin reductase: rutF (NCHU2750_51220), rutF (NCHU2750_46210), rutF (NCHU2750_47430).
(2) (Z)-3-Ureidoacrylate peracid => (Z)-3-Peroxyaminoacrylate. (Z)-3-Ureidoacrylate peracid + H2O <=> (Z)-3-Peroxyaminoacrylate + Carbamate (R09947, EC 3.5.1.110). Catalysed by ureidoacrylate peracid hydrolase: rutB (NCHU2750_47460).
(3) (Z)-3-Peroxyaminoacrylate <=> Aminoacrylate (R09982). Catalysed by aminoacrylate peracid reductase: rutC (NCHU2750_47450).
(4) Aminoacrylate => 3-Oxopropanoate. Aminoacrylate + H2O <=> 3-Oxopropanoate + Ammonia (R09983, EC 3.5.1.-). Catalysed by aminoacrylate hydrolase: NCHU2750_48260, rutD (NCHU2750_47440).
(5) 3-Oxopropanoate => 3-Hydroxypropanoate. Reaction R09289. No gene is listed for this step.

Further reactions:
* Uracil => UMP. UMP + Diphosphate <=> Uracil + 5-Phospho-alpha-D-ribose 1-diphosphate (R00966, EC 2.4.2.9). Catalysed by uracil phosphoribosyltransferase: upp (NCHU2750_39770).
* UMP => Uridine. UMP + H2O <=> Uridine + Orthophosphate (R00963, EC 3.1.3.5). Catalysed by 5'/3'-nucleotidase: surE (NCHU2750_21400); 5'-nucleotidase / UDP-sugar diphosphatase: NCHU2750_27610.
* Uracil <=> Pseudouridine 5'-phosphate. Uracil + D-Ribose 5-phosphate <=> Pseudouridine 5'-phosphate + H2O (R01055, EC 4.2.1.70). Catalysed by pseudouridylate synthase: psuG (NCHU2750_47730).
* dUMP => dUDP. ATP + dUMP <=> ADP + dUDP (R02098, EC 2.7.4.9). Catalysed by dTMP kinase: tmk.
* dUMP => Deoxyuridine. dUMP + H2O <=> Deoxyuridine + Orthophosphate (R02102, EC 3.1.3.5, 3.1.3.89). Catalysed by 5'/3'-nucleotidase: surE; 5'-nucleotidase: NCHU2750_09350; 5'-nucleotidase / UDP-sugar diphosphatase: NCHU2750_27610.
* Deoxyuridine => dUMP. ATP + Deoxyuridine <=> ADP + dUMP (R02099, EC 2.7.1.21). Catalysed by thymidine kinase: tdk (NCHU2750_23960).
* Deoxyuridine <=> Uracil. Deoxyuridine + Orthophosphate <=> Uracil + 2-Deoxy-D-ribose 1-phosphate (R02484, EC 2.4.2.4). Catalysed by thymidine phosphorylase: deoA (NCHU2750_39750).
* dTMP => Thymidine. dTMP + H2O <=> Thymidine + Orthophosphate (R01569, EC 3.1.3.5, 3.1.3.89). Catalysed by 5'/3'-nucleotidase: surE; 5'-nucleotidase: NCHU2750_09350; 5'-nucleotidase / UDP-sugar diphosphatase: NCHU2750_27610.
* Thymidine => dTMP. ATP + Thymidine <=> ADP + dTMP (R01567, EC 2.7.1.21). Catalysed by thymidine kinase: tdk.
* Thymidine <=> Thymine + 2-Deoxy-D-ribose 1-phosphate. Thymidine + Orthophosphate <=> Thymine + 2-Deoxy-D-ribose 1-phosphate (R01570, EC 2.4.2.4). Catalysed by thymidine phosphorylase: deoA.
* dTTP => dTMP. dTTP + H2O <=> dTMP + Diphosphate (R11323, EC 3.6.1.9, 3.6.1.-). Catalysed by nucleoside triphosphate diphosphatase: mazG (NCHU2750_19710); nucleoside triphosphate pyrophosphatase: maf (NCHU2750_02170), maf (NCHU2750_37250).
* Ureidoacrylate => Aminoacrylate + Carbamate. Ureidoacrylate + H2O <=> Aminoacrylate + Carbamate (R09980, EC 3.5.1.110). Catalysed by ureidoacrylate peracid hydrolase: rutB.
* UTP => UMP. UTP + H2O <=> UMP + Diphosphate (R00662, EC 3.6.1.9, 3.6.1.-). Catalysed by nucleoside triphosphate diphosphatase: mazG; nucleoside triphosphate pyrophosphatase: maf.
* CTP => CMP. CTP + H2O <=> CMP + Diphosphate (R00515, EC 3.6.1.9, 3.6.1.-). Catalysed by nucleoside triphosphate diphosphatase: mazG; nucleoside triphosphate pyrophosphatase: maf.
* Cytosine => Uracil. Cytosine + H2O <=> Uracil + Ammonia (R00974, EC 3.5.4.1). Catalysed by cytosine/creatinine deaminase: codA (NCHU2750_26270), codA (NCHU2750_45950), codA (NCHU2750_47090).
* CMP => Cytidine. CMP + H2O <=> Cytidine + Orthophosphate (R00511, EC 3.1.3.5). Catalysed by 5'/3'-nucleotidase: surE; 5'-nucleotidase / UDP-sugar diphosphatase: NCHU2750_27610.
* CMP <=> CDP. ATP + CMP <=> ADP + CDP (R00512, EC 2.7.4.25). Catalysed by CMP/dCMP kinase: cmk (NCHU2750_38650).
* dCMP => Deoxycytidine. dCMP + H2O <=> Deoxycytidine + Orthophosphate (R01664, EC 3.1.3.5, 3.1.3.89). Catalysed by 5'/3'-nucleotidase: surE; 5'-nucleotidase: NCHU2750_09350; 5'-nucleotidase / UDP-sugar diphosphatase: NCHU2750_27610.
* dCMP <=> dCDP. ATP + dCMP <=> ADP + dCDP (R01665, EC 2.7.4.25). Catalysed by CMP/dCMP kinase: cmk.
* 2'-Deoxy-5-hydroxymethylcytidine-5'-diphosphate => 2'-Deoxy-5-hydroxymethylcytidine-5'-triphosphate. 2'-Deoxy-5-hydroxymethylcytidine-5'-diphosphate + ATP <=> 2'-Deoxy-5-hydroxymethylcytidine-5'-triphosphate + ADP (R00139, EC 2.7.4.6). Catalysed by nucleoside-diphosphate kinase: ndk.
* Deoxycytidine => Deoxyuridine. Deoxycytidine + H2O <=> Deoxyuridine + Ammonia (R02485, EC 3.5.4.5). Catalysed by cytidine deaminase: cdd (NCHU2750_39720).
* dCTP => dUTP. dCTP + H2O <=> dUTP + Ammonia (R02325, EC 3.5.4.13). Catalysed by dCTP deaminase: dcd (NCHU2750_01080).
* Cytidine => Uridine. Cytidine + H2O <=> Uridine + Ammonia (R01878, EC 3.5.4.5). Catalysed by cytidine deaminase: cdd.
* 5-Methylcytosine => Thymine. 5-Methylcytosine + H2O <=> Thymine + Ammonia (R01411, EC 3.5.4.1). Catalysed by cytosine/creatinine deaminase: codA.
* 2',3'-Cyclic UMP => 3'-UMP. 2',3'-Cyclic UMP + H2O <=> 3'-UMP (R03538, EC 3.1.4.16). Catalysed by 2',3'-cyclic-nucleotide 2'-phosphodiesterase / 3'-nucleotidase: cpdB (NCHU2750_14420); 2',3'-cyclic-nucleotide 2'-phosphodiesterase: NCHU2750_27030.
* 3'-UMP => Uridine. 3'-UMP + H2O <=> Uridine + Orthophosphate (R01877, EC 3.1.3.6). Catalysed by 2',3'-cyclic-nucleotide 2'-phosphodiesterase / 3'-nucleotidase: cpdB; 5'/3'-nucleotidase: surE.
* 2',3'-Cyclic CMP => 3'-CMP. 2',3'-Cyclic CMP + H2O <=> 3'-CMP (R03929, EC 3.1.4.16). Catalysed by 2',3'-cyclic-nucleotide 2'-phosphodiesterase / 3'-nucleotidase: cpdB; 2',3'-cyclic-nucleotide 2'-phosphodiesterase: NCHU2750_27030.
* 3'-CMP => Cytidine. 3'-CMP + H2O <=> Cytidine + Orthophosphate (R02370, EC 3.1.3.6). Catalysed by 2',3'-cyclic-nucleotide 2'-phosphodiesterase / 3'-nucleotidase: cpdB; 5'/3'-nucleotidase: surE.

Compounds on the reference map, across all species:
UDP; DNA; RNA; CMP; CTP; L-Glutamine; UTP; Urea; beta-Alanine; UMP; Uracil; CDP; 5-Phospho-alpha-D-ribose 1-diphosphate; Carbamoyl phosphate; Thymine; Thymidine; 3-Oxopropanoate; dCMP; Orotate; Uridine; (S)-Dihydroorotate; dTDP; dTMP; dUMP; Cytosine; Malonate; 5,6-Dihydrouracil; N-Carbamoyl-L-aspartate; dCTP; dTTP; dUTP; Cytidine; Deoxyuridine; 2-Deoxy-D-ribose 1-phosphate; dCDP; Barbiturate; Deoxycytidine; 3',5'-Cyclic CMP; 3-Hydroxypropanoate; Orotidine 5'-phosphate; Pseudouridine 5'-phosphate; (R)-3-Amino-2-methylpropanoate; dUDP; 3'-UMP; Carbamate; Pseudouridine; Methylmalonate; 2',3'-Cyclic CMP; 2',3'-Cyclic UMP; 5-Methylcytosine; 3-Ureidopropionate; 5-Hydroxymethyldeoxycytidylate; 5-Methylbarbiturate; 3'-CMP; P1,P4-Bis(5'-uridyl) tetraphosphate; 2'-Deoxy-5-hydroxymethylcytidine-5'-diphosphate; 2'-Deoxy-5-hydroxymethylcytidine-5'-triphosphate; 3-Oxo-3-ureidopropanoate; (Z)-3-Ureidoacrylate peracid; (Z)-3-Peroxyaminoacrylate; Aminoacrylate; Ureidoacrylate; 3-Oxo-3-ureidoisobutyrate; (R)-5,6-Dihydrothymine; (R)-3-Ureidoisobutyrate; 3',5'-Cyclic UMP

This pathway is Pyrimidine metabolism - Neorhizobium sp. NCHU2750.
KEGG pathway nen00240
Class: Metabolism > Nucleotide metabolism

Modules complete in this genome:
* Pyrimidine degradation, uracil => beta-alanine, thymine => 3-aminoisobutanoate (M00046)
* Pyrimidine ribonucleotide biosynthesis, UMP => UDP/UTP,CDP/CTP (M00052)

Related pathways:
* Pentose phosphate pathway; Arginine biosynthesis; Alanine, aspartate and glutamate metabolism; Valine, leucine and isoleucine degradation; beta-Alanine metabolism
